# Naphthalene degradation - Bifidobacterium animalis subsp. lactis Bl12
KEGG pathway bani00626
Organism: Bifidobacterium animalis subsp. lactis Bl12 (Prokaryotes > Bacteria > Actinomycetota > Bifidobacterium)
Derived from the reference map by orthology, which does not show that the pathway is active here.
Class: Metabolism > Xenobiotics biodegradation and metabolism

[Reactions]
1-Hydroxymethylnaphthalene => 1-Naphthaldehyde. 1-Hydroxymethylnaphthalene + NAD+ <=> 1-Naphthaldehyde + NADH + H+ (R06917, EC 1.1.1.1). Catalysed by acetaldehyde dehydrogenase / alcohol dehydrogenase: adhE (BL12_01900).
(2-Naphthyl)methanol => 2-Naphthaldehyde. (2-Naphthyl)methanol + NAD+ <=> 2-Naphthaldehyde + NADH + H+ (R06927, EC 1.1.1.1). Catalysed by acetaldehyde dehydrogenase / alcohol dehydrogenase: adhE.
